Gut microbiome atlas model msp_0924: Nitrogen metabolism
Organism: Methanobrevibacter smithii 2 (metagenomic species pangenome msp_0924)
5 reactions.
The model file names no subsystems; reactions are grouped by the subsystem or pathway that their identifiers have in BiGG, VMH, KEGG or MetaCyc, so a group may be only a fragment of its pathway.

1. Carbonic acid hydro-lyase (rxn00102), EC 4.2.1.1
   H+ + H2CO3 <=> H2O + CO2  (cytosol)

2. Ammonia:(acceptor) oxidoreductase (rxn00109), EC 1.7.1.10, 1.7.99.1
   NADH + 2 H+ + Hydroxylamine => H2O + NAD + NH3  (cytosol)

3. ATP:carbamate phosphotransferase (rxn01016), EC 2.7.2.2
   ADP + Carbamoylphosphate => ATP + H+ + Carbamate  (cytosol)

4. reduced ferredoxin:dinitrogen oxidoreductase (ATP-hydrolysing) (rxn06874), EC 1.18.6.1
   16 H2O + 16 ATP + N2 + 8 Reducedferredoxin <=> 16 ADP + 16 Phosphate + 2 NH3 + 6 H+ + 8 Oxidizedferredoxin + H2  (cytosol)

5. ethylnitronate:oxygen 2-oxidoreductase (nitrite-forming) (rxn14250), EC 1.13.12.16
   O2 + FMNH2 + Ethylnitronate => H2O + FMN + Acetaldehyde + Nitrite  (cytosol)